One subsystem of 1403336.3 (emmamglass/PATHGENN), a genome-scale metabolic model of Porphyromonas gingivalis AJW4: 30 reactions.
The model file names no subsystems; reactions are grouped by the subsystem or pathway that their identifiers have in BiGG, VMH, KEGG or MetaCyc, so a group may be only a fragment of its pathway.

1. chloride (Cl-1) transport via diffusion (extracellular to periplasm)
   Cl- [extracellular] → Cl- [cytosol]

2. cobalt (Co+2) transport via diffusion (extracellular to periplasm)
   Co2+ [extracellular] → Co2+ [cytosol]

3. L-cysteine transport via diffusion (extracellular to periplasm)
   L-Cysteine [extracellular] → L-Cysteine [cytosol]

4. TRANS-RXN0-240.cp
   BIOT [extracellular] → BIOT [cytosol]

5. Vitamin B6 Transport (Plasma Membrane)
   Pyridoxol [extracellular] → Pyridoxol [cytosol]

6. L-isoleucine transport via diffusion (extracellular to periplasm)
   L-Isoleucine [extracellular] → L-Isoleucine [cytosol]

7. Folate Transport (Plasma Membrane)
   Folate [extracellular] → Folate [cytosol]

8. -
   L-Proline [extracellular] + L-Glutamate [extracellular] → L-Glutamate [cytosol] + L-Proline [cytosol]

9. calcium (Ca+2) transport via diffusion (extracellular to periplasm)
   Ca2+ [extracellular] → Ca2+ [cytosol]

10. Riboflavin permease
   Riboflavin [extracellular] → Riboflavin [cytosol]

11. L-arginine transport via diffusion (extracellular to periplasm)
   L-Arginine [extracellular] → L-Arginine [cytosol]

12. Nicotinamide Transport
   Nicotinamide [extracellular] → Nicotinamide [cytosol]

13. L-histidine transport via diffusion (extracellular to periplasm)
   L-Histidine [extracellular] → L-Histidine [cytosol]

14. L-tyrosine transport via diffusion (extracellular to periplasm)
   L-Tyrosine [extracellular] → L-Tyrosine [cytosol]

15. manganese transport in via permease (no H+)
   Mn2+ [extracellular] → Mn2+ [cytosol]

16. L-leucine transport via diffusion (extracellular to periplasm)
   L-Leucine [extracellular] → L-Leucine [cytosol]

17. L-methionine transport via diffusion (extracellular to periplasm)
   L-Methionine [extracellular] → L-Methionine [cytosol]

18. L-threonine transport via diffusion (extracellular to periplasm)
   L-Threonine [extracellular] → L-Threonine [cytosol]

19. Trans-Rxnbwi-115362.Ce.Maizeexp.Lys_Lys
   L-Lysine [extracellular] → L-Lysine [cytosol]

20. Trans-Rxnbwi-115362.Ce.Maizeexp.Val_Val
   L-Valine [extracellular] → L-Valine [cytosol]

21. magnesium transport in/out via permease (no H+), EC 1.A.35.-.-
   Mg [extracellular] → Mg [cytosol]

22. phosphate transport via diffusion (extracellular to periplasm)
   Phosphate [extracellular] → Phosphate [cytosol]

23. tryptophan uptake
   L-Tryptophan [extracellular] → L-Tryptophan [cytosol]

24. Potassium uptake, EC 1.A.1.-.-
   K+ [extracellular] → K+ [cytosol]

25. Trans-Rxnbwi-115362.Ce.Maizeexp.Gly_Gly
   Glycine [extracellular] → Glycine [cytosol]

26. L-serine via sodium symport (periplasm)
   L-Serine [extracellular] + Na+ [extracellular] → L-Serine [cytosol] + Na+ [cytosol]

27. L-asparagine transport via ABC system (periplasm), EC 3.6.3.21
   H2O [extracellular] + ATP [cytosol] + L-Asparagine [extracellular] → ADP [cytosol] + Phosphate [cytosol] + H+ [cytosol] + L-Asparagine [cytosol]

28. Atp Phosphohydrolase (Polar-Amino-Acid-Importing), EC 3.6.3.21, 7.4.2.1
   L-Glutamine [extracellular] + H2O [extracellular] + ATP [cytosol] → ADP [cytosol] + Phosphate [cytosol] + L-Glutamine [cytosol] + H+ [cytosol]

29. Nonpolar-Amino-Acid-Transporting Atpase, EC 3.6.3.22
   H2O [extracellular] + ATP [cytosol] + L-Phenylalanine [extracellular] → ADP [cytosol] + Phosphate [cytosol] + L-Phenylalanine [cytosol] + H+ [cytosol]

30. glucose transport via diffusion (extracellular to periplasm)
   D-Glucose [extracellular] → D-Glucose [cytosol]

Subsystem: Transport